Galactose metabolism in an organism or community that the file does not name
Subsystem of SRR9205826.asm1 (Gibbons-Lab/2021_microbiome_course_data), a genome-scale metabolic model of an organism or community that the file does not name. It holds 5 reactions and 4 genes.
The model file names no subsystems; reactions are grouped by the subsystem or pathway that their identifiers have in BiGG, VMH, KEGG or MetaCyc, so a group may be only a fragment of its pathway.

1. Galactose-6-phosphate isomerase
   D-Galactose 6-phosphate ⇌ D-Tagatose 6-phosphate  (cytosol)

2. CT6PT
   CTP + D-Tagatose 6-phosphate → CDP + H+ + D-Tagatose 1,6-biphosphate  (cytosol)
   Genes: k141_29_48

3. UT6PT
   D-Tagatose 6-phosphate + UTP → H+ + D-Tagatose 1,6-biphosphate + UDP  (cytosol)
   Genes: k141_29_48

4. Aldose 1-epimerase (galactose), EC 5.1.3.3
   Beta D-Galactose → D-Galactose  (cytosol)
   Genes: k141_20_74 or k141_84_71

5. Raffinose galactohydrolase, EC 3.2.1.22
   H2O + Raffinose → D-Galactose + Sucrose  (cytosol)
   Genes: k141_33_147

Genes: k141_29_48, k141_20_74, k141_84_71, k141_33_147